One subsystem of Path2Models BMID000000140362, a genome-scale metabolic model of Rhodococcus sp. (strain RHA1): 56 reactions and 67 genes.
The model assigns no subsystems; reactions are grouped by the KEGG pathway of their KEGG reaction, so a group may be only a fragment of its pathway. Arrows are two-way because the pipeline did not curate directions.

- H2O + heme b + Farnesyl diphosphate ⇌ diphosphate(3-) + ferroheme o in the intracellular. protoheme IX farnesyltransferase (EC 2.5.1.-), encoded by RHA1_ro07187 or MetaCyc_GJJ1_7183_MONOMER. KEGG R07411.
- ferroheme o ⇌ heme a in the intracellular. R07412, encoded by RHA1_ro07190. KEGG R07412.
- ATP + L-glutamate + tRNA(Glu) ⇌ diphosphate(3-) + AMP + L-glutamyl-tRNA(Glu) in the intracellular. L-glutamate:tRNA(Glu) ligase (AMP-forming) (EC 6.1.1.17, 6.1.1.24), encoded by RHA1_ro04178 or RHA1_ro06493 or MetaCyc_GJJ1_4175_MONOMER or MetaCyc_GJJ1_6490_MONOMER. KEGG R05578.
- H(+) + NADPH + L-glutamyl-tRNA(Glu) ⇌ (S)-4-amino-5-oxopentanoic acid zwitterion + NADP(+) + tRNA(Glu) in the intracellular. L-glutamate-semialdehyde: NADP+ oxidoreductase(L-glutamyl-tRNA(Glu)-forming) (EC 1.2.1.70), encoded by RHA1_ro02053 or MetaCyc_GJJ1_2051_MONOMER. KEGG R04109.
- 5-aminolevulinate ⇌ (S)-4-amino-5-oxopentanoic acid zwitterion in the intracellular. (S)-4-Amino-5-oxopentanoate 4,5-aminomutase (EC 5.4.3.8), encoded by RHA1_ro02037 or RHA1_ro05728 or MetaCyc_GJJ1_2035_MONOMER or MetaCyc_GJJ1_5725_MONOMER. KEGG R02272.
- H(+) + cobalt-precorrin-6A + NADPH ⇌ NADP(+) + cobalt-dihydro-precorrin 6 in the intracellular. R05812 (EC 1.3.1.54), encoded by RHA1_ro00826. KEGG R05812.
- H(+) + H(+) + precorrin-6A + NADPH ⇌ NADP(+) + precorrin-6B in the intracellular. precorrin-6Y:NADP+ oxidoreductase (EC 1.3.1.54), encoded by RHA1_ro00826. KEGG R05150.
- H2O + NADP(+) + 131-hydroxy-magnesium-protoporphyrin IX 13-monomethyl ester ⇌ H(+) + dioxygen + NADPH + magnesium-protoporphyrin IX 13-monomethyl ester in the intracellular. magnesium-protoporphyrin-IX 13-monomethyl ester,NADPH:oxygen oxidoreductase (hydroxylating) (EC 1.14.13.81), no gene assigned. KEGG R06265.
- S-adenosyl-L-homocysteine + magnesium-protoporphyrin IX 13-monomethyl ester ⇌ S-adenosyl-L-methionine + Mg-protoporphyrin in the intracellular. S-adenosyl-L-methionine:magnesium-protoporphyrin-IX O-methyltransferase (EC 2.1.1.11), no gene assigned. KEGG R04237.
- 2 CO(2) + 2 5'-deoxyadenosine + protoporphyrinogen(2-) + 2 L-methionine zwitterion ⇌ 2 S-adenosyl-L-methionine + coproporphyrinogen III(4-) in the intracellular. coproporphyrinogen-III:S-adenosyl-L-methionine oxidoreductase(decarboxylating) (EC 1.3.99.22), encoded by RHA1_ro01249 or MetaCyc_GJJ1_1248_MONOMER. KEGG R06895.
- H(+) + 2 S-adenosyl-L-homocysteine + dihydrosirohydrochlorin ⇌ 2 S-adenosyl-L-methionine + uroporphyrinogen III(8-) in the intracellular. S-adenosyl-L-methionine:uroporphyrin-III C-methyltransferase (EC 2.1.1.107), encoded by RHA1_ro02051 or RHA1_ro06617. KEGG R03194.
- H(+) + S-adenosyl-L-homocysteine + cobalt-factor III ⇌ S-adenosyl-L-methionine + cobalt-sirohydrochlorin in the intracellular. S-adenosyl-L-methionine:cobalt-factor-II C20-methyltransferase (EC 2.1.1.151), encoded by RHA1_ro00174. KEGG R05808.
- S-adenosyl-L-homocysteine + cobalt-precorrin 4 ⇌ S-adenosyl-L-methionine + cobalt-precorrin 3 in the intracellular. R05809 (EC 2.1.1.131), encoded by RHA1_ro00174. KEGG R05809.
- H(+) + S-adenosyl-L-homocysteine + cobalt-precorrin 5 ⇌ S-adenosyl-L-methionine + cobalt-precorrin 4 in the intracellular. cobalt-precorrin-4 methyltransferase (EC 2.1.1.133), encoded by RHA1_ro00827. KEGG R05810.
- H(+) + precorrin-3A(7-) + S-adenosyl-L-homocysteine ⇌ S-adenosyl-L-methionine + dihydrosirohydrochlorin in the intracellular. S-adenosyl-L-methionine:precorrin-4 C20-methyltransferase (EC 2.1.1.130), encoded by RHA1_ro00174. KEGG R03948.
- 2 H(+) + precorrin-4(8-) + S-adenosyl-L-homocysteine ⇌ precorrin-3B(7-) + S-adenosyl-L-methionine in the intracellular. S-adenosyl-L-methionine:precorrin-3B C17-methyltransferase (EC 2.1.1.131), encoded by RHA1_ro00174. KEGG R05180.
- H(+) + precorrin-5(8-) + S-adenosyl-L-homocysteine ⇌ precorrin-4(8-) + S-adenosyl-L-methionine in the intracellular. S-adenosyl-L-methionine:precorrin-4 C11 methyltransferase (EC 2.1.1.133), encoded by RHA1_ro00827 or MetaCyc_GJJ1_826_MONOMER. KEGG R05181.
- 2 H(+) + precorrin-6A + S-adenosyl-L-homocysteine + acetate ⇌ precorrin-5(8-) + S-adenosyl-L-methionine + H2O in the intracellular. R05219 (EC 2.1.1.152), encoded by RHA1_ro02247. KEGG R05219.
- 2 H(+) + CO(2) + precorrin-8X(7-) + 2 S-adenosyl-L-homocysteine ⇌ 2 S-adenosyl-L-methionine + precorrin-6B in the intracellular. S-Adenosyl-L-methionine:1-precorrin-6Y C5,15-methyltransferase (C-12-decarboxylating) (EC 2.1.1.132), encoded by RHA1_ro00828 or MetaCyc_GJJ1_827_MONOMER. KEGG R05149.
- H(+) + NADH(2-) + precorrin-3A(7-) + dioxygen ⇌ precorrin-3B(7-) + H2O + NAD(+) in the intracellular. precorrin-3A,NADH:oxygen oxidoreductase (20-hydroxylating) (EC 1.14.13.83), encoded by RHA1_ro00172. KEGG R05217.
- H(+) + NADH(2-) + sirohydrochlorin ⇌ NAD(+) + dihydrosirohydrochlorin in the intracellular. S-Adenosyl-L-methionine:uroporphyrin-III C-methyltransferase (EC 1.3.1.76, 2.1.1.107), encoded by RHA1_ro06617. KEGG R03947.
- 4 H(+) + uroporphyrinogen III(8-) ⇌ 4 CO(2) + coproporphyrinogen III(4-) in the intracellular. Uroporphyrinogen-III carboxy-lyase (EC 4.1.1.37), encoded by RHA1_ro06858 or MetaCyc_GJJ1_6855_MONOMER. KEGG R03197.
- 4 H(+) + uroporphyrinogen I ⇌ 4 CO(2) + coproporphyrinogen I in the intracellular. Uroporphyrinogen I carboxy-lyase (EC 4.1.1.37), encoded by RHA1_ro06858 or MetaCyc_GJJ1_6855_MONOMER. KEGG R04972.
- 2 H(+) + dioxygen + coproporphyrinogen III(4-) ⇌ 2 CO(2) + 2 H2O + protoporphyrinogen(2-) in the intracellular. Coproporphyrinogen:oxygen oxidoreductase(decarboxylating) (EC 1.3.3.3), encoded by RHA1_ro01249 or MetaCyc_GJJ1_1248_MONOMER. KEGG R03220.
- 3 hydrogen peroxide + Protoporphyrin ⇌ protoporphyrinogen(2-) + 3 dioxygen in the intracellular. protoporphyrinogen-IX:oxygen oxidoreductase (EC 1.3.3.4), encoded by RHA1_ro06859 or RHA1_ro00064 or MetaCyc_GJJ1_6856_MONOMER. KEGG R03222.
- Fe(3+) + 3 H2O + carbon monoxide(1+) + biliverdin(2-) + FAD + globin ⇌ FADH2 + 3 dioxygen + hemoglobin in the intracellular. Hemoglobin:oxygen oxidoreductase (alpha-methylene-oxydizing, hydroxylating) (EC 1.14.99.3), encoded by RHA1_ro00883. KEGG R03683.
- 2 H2O + NADP(+) + 131-oxo-magnesium-protoporphyrin IX 13-monomethyl ester ⇌ H(+) + dioxygen + NADPH + 131-hydroxy-magnesium-protoporphyrin IX 13-monomethyl ester in the intracellular. magnesium-protoporphyrin-IX 13-monomethyl ester,NADPH:oxygen oxidoreductase (hydroxylating) (EC 1.14.13.81), no gene assigned. KEGG R06266.
- 2 H2O + NADP(+) + divinyl protochlorophyllide a ⇌ H(+) + dioxygen + NADPH + 131-oxo-magnesium-protoporphyrin IX 13-monomethyl ester in the intracellular. magnesium-protoporphyrin-IX 13-monomethyl ester,NADPH:oxygen oxidoreductase (hydroxylating) (EC 1.14.13.81), no gene assigned. KEGG R06267.
- Protoporphyrin + 3 Menaquinol ⇌ protoporphyrinogen(2-) + 3 Menaquinone in the intracellular. protoporphyrinogen IX:menaquinone oxidoreductase (EC 1.3.5.3), encoded by RHA1_ro00064 or RHA1_ro06859. KEGG R09489.
- H2O + uroporphyrinogen III(8-) ⇌ preuroporphyrinogen(8-) in the intracellular. Hydroxymethylbilane hydro-lyase(cyclizing) (EC 4.2.1.75), encoded by RHA1_ro02051 or RHA1_ro05940 or RHA1_ro06368. KEGG R03165.
- H2O + 4 porphobilinogen(1-) ⇌ 4 NH4(+) + preuroporphyrinogen(8-) in the intracellular. porphobilinogen:(4-[2-carboxyethyl]-3-[carboxymethyl]pyrrol-2-yl)methyltransferase (hydrolysing) (EC 2.5.1.61, 4.2.1.24, 4.3.1.8), encoded by RHA1_ro02052. KEGG R00084.
- H2O + ATP + Mg(2+) + Protoporphyrin ⇌ 3 H(+) + ADP + phosphate + Mg-protoporphyrin in the intracellular. Magnesium-protoporphyrin IX chelatase (EC 6.6.1.1), encoded by RHA1_ro05589 or RHA1_ro06614 or MetaCyc_GJJ1_4524_MONOMER or MetaCyc_GJJ1_6611_MONOMER or MetaCyc_GJJ1_5586_MONOMER. KEGG R03877.
- H(+) + NADPH + divinyl protochlorophyllide a ⇌ NADP(+) + monovinyl protochlorophyllide a in the intracellular. chlorophyllide-a:NADP+ oxidoreductase (EC 1.3.1.33, 1.3.1.75), no gene assigned. KEGG R06896.
- H(+) + NADPH + monovinyl protochlorophyllide a ⇌ NADP(+) + chlorophyllide a in the intracellular. Chlorophyllide-a:NADP+ 7,8-oxidoreductase (EC 1.3.1.33), encoded by MetaCyc_GJJ1_4894_MONOMER. KEGG R03845.
- H(+) + NADPH + divinyl protochlorophyllide a ⇌ Divinyl chlorophyllide a + NADP(+) in the intracellular. chlorophyllide-a:NADP+ 7,8-oxidoreductase (EC 1.3.1.33), encoded by MetaCyc_GJJ1_4894_MONOMER. KEGG R06286.
- H(+) + GTP + adenosylcobinamide phosphate(1-) ⇌ diphosphate(3-) + adenosylcobinamide-GDP in the intracellular. R05222 (EC 2.7.7.62), encoded by RHA1_ro01144 or MetaCyc_GJJ1_1143_MONOMER. KEGG R05222.
- H(+) + GMP(3-) + adenosylcobalamin ⇌ adenosylcobinamide-GDP + alpha-ribazole in the intracellular. R05223 (EC 2.7.8.26), encoded by RHA1_ro01146 or MetaCyc_GJJ1_1145_MONOMER. KEGG R05223.
- alpha-ribazole + phosphate ⇌ alpha-ribazole 5'-phosphate(2-) + H2O in the intracellular. R04594 (EC 3.1.3.73), no gene assigned. KEGG R04594.
- H(+) + alpha-ribazole 5'-phosphate(2-) + nicotinate ⇌ 5,6-dimethylbenzimidazole + nicotinate beta-D-ribonucleotide in the intracellular. Nicotinate-nucleotide:dimethylbenzimidazole phospho-D-ribosyltransferase (EC 2.4.2.21), encoded by RHA1_ro01145 or MetaCyc_GJJ1_1144_MONOMER. KEGG R04148.
- 2 H(+) + heme b ⇌ Fe(2+) + Protoporphyrin in the intracellular. protoheme ferro-lyase (protoporphyrin-forming) (EC 4.99.1.1), encoded by RHA1_ro07215 or MetaCyc_GJJ1_7211_MONOMER. KEGG R00310.
- H(+) + 2 H(+) + siroheme ⇌ Fe(2+) + sirohydrochlorin in the intracellular. S-Adenosyl-L-methionine:uroporphyrin-III C-methyltransferase (EC 4.99.1.4), encoded by RHA1_ro06617. KEGG R02864.
- H(+) + 2 H2O + porphobilinogen(1-) ⇌ 2 5-aminolevulinate in the intracellular. 5-aminolevulinate hydro-lyase (adding 5-aminolevulinate and cyclizing; porphobilinogen-forming) (EC 4.2.1.24), encoded by RHA1_ro02050 or MetaCyc_GJJ1_2048_MONOMER. KEGG R00036.
- H(+) + precorrin-8X(7-) ⇌ hydrogenobyrinate in the intracellular. Precorrin 8X 11,12-methylmutase (EC 5.4.1.2), encoded by RHA1_ro00173 or MetaCyc_GJJ1_173_MONOMER. KEGG R05177.
- 2 H2O + 2 ATP + 2 L-glutamine zwitterion + hydrogenobyrinate ⇌ 2 H(+) + 2 ADP + 2 L-glutamate + 2 phosphate + hydrogenobyrinate a,c-diamide in the intracellular. R05224 (EC 6.3.5.9), encoded by RHA1_ro06616 or MetaCyc_GJJ1_6613_MONOMER. KEGG R05224.
- 2 H(+) + 2 ADP + 2 L-glutamate + 2 phosphate + cob(II)yrinic acid a,c diamide(4-) ⇌ cob(II)yrinate(6-) + 2 H2O + 2 ATP + 2 L-glutamine zwitterion in the intracellular. cobyrinate:L-glutamine amido-ligase (ADP-forming) (EC 6.3.5.11), encoded by RHA1_ro06616. KEGG R05815.
- cob(II)yrinate(6-) ⇌ cobalt-precorrin-8X in the intracellular. R05814 (EC 5.4.1.2), encoded by RHA1_ro00173. KEGG R05814.
- 4 H(+) + 4 ADP + adenosylcobyrate + 4 L-glutamate + 4 phosphate ⇌ adenosylcob(III)yrinate a,c-diamide + 4 H2O + 4 ATP + 4 L-glutamine zwitterion in the intracellular. R05225 (EC 6.3.5.10), encoded by RHA1_ro06605 or MetaCyc_GJJ1_4214_MONOMER or MetaCyc_GJJ1_6602_MONOMER. KEGG R05225.
- H(+) + ATP + Cob(I)yrinate a,c diamide ⇌ adenosylcob(III)yrinate a,c-diamide + triphosphate(4-) in the intracellular. ATP:cob(I)yrinic acid-a,c-diamide Cobeta-adenosyltransferase (EC 2.5.1.17), encoded by RHA1_ro06615. KEGG R05220.
- H(+) + cob(I)inamide + ATP ⇌ triphosphate(4-) + adenosylcobinamide in the intracellular. ATP:cobinamide Cobeta-adenosyltransferase (EC 2.5.1.17), encoded by RHA1_ro06615 or MetaCyc_GJJ1_6612_MONOMER. KEGG R07268.
- H(+) + ADP + adenosylcobinamide phosphate(1-) ⇌ ATP + adenosylcobinamide in the intracellular. R05221 (EC 2.7.1.156), encoded by RHA1_ro01144 or MetaCyc_GJJ1_1143_MONOMER. KEGG R05221.
- H(+) + GTP + adenosylcobinamide ⇌ H(+) + GDP(2-) + adenosylcobinamide phosphate(1-) in the intracellular. R06558 (EC 2.7.1.156), encoded by RHA1_ro01144. KEGG R06558.
- H(+) + ADP + adenosylcobinamide phosphate(1-) + phosphate ⇌ (R)-1-ammoniopropan-2-yl phosphate(1-) + ATP + adenosylcobyrate in the intracellular. adenosylcobyric acid:(R)-1-aminopropan-2-yl phosphate ligase (EC 6.3.1.10), encoded by RHA1_ro01188. KEGG R06529.
- H(+) + adenosylcobinamide + ADP + phosphate ⇌ (2R)-2-hydroxypropylammonium + ATP + adenosylcobyrate in the intracellular. adenosylcobyric acid:(R)-1-aminopropan-2-ol ligase (ADP-forming) (EC 6.3.1.10), encoded by RHA1_ro01188. KEGG R07302.
- H2O + adenosylcobinamide ⇌ (2R)-2-hydroxypropylammonium + adenosylcobyrate in the intracellular. adenosylcobinamide amidohydrolase (EC 3.5.1.90), encoded by RHA1_ro01188. KEGG R05226.
- H(+) + ATP + cob(I)alamin ⇌ triphosphate(4-) + adenosylcobalamin in the intracellular. ATP:cob(I)alamin Co-beta-adenosyltransferase (EC 2.5.1.17), encoded by MetaCyc_GJJ1_1468_MONOMER or MetaCyc_GJJ1_6612_MONOMER. KEGG R01492.
- H2O + ATP + Co(2+) + hydrogenobyrinate a,c-diamide ⇌ 3 H(+) + ADP + phosphate + cob(II)yrinic acid a,c diamide(4-) in the intracellular. hydrogenobyrinic-acid-a,c-diamide:cobalt cobalt-ligase (ADP-forming) (EC 6.6.1.2), encoded by RHA1_ro00171 or RHA1_ro03584 or RHA1_ro03585 or MetaCyc_GJJ1_3582_MONOMER or MetaCyc_GJJ1_171_MONOMER or MetaCyc_GJJ1_3581_MONOMER. KEGG R05227.

Genes: RHA1_ro01249, MetaCyc_GJJ1_1248_MONOMER, RHA1_ro07187, MetaCyc_GJJ1_7183_MONOMER, RHA1_ro07215, MetaCyc_GJJ1_7211_MONOMER, RHA1_ro05589, RHA1_ro06614, MetaCyc_GJJ1_4524_MONOMER, MetaCyc_GJJ1_6611_MONOMER, MetaCyc_GJJ1_5586_MONOMER, RHA1_ro06859, RHA1_ro00064, MetaCyc_GJJ1_6856_MONOMER, RHA1_ro06858, MetaCyc_GJJ1_6855_MONOMER, RHA1_ro02051, RHA1_ro05940, RHA1_ro06368, RHA1_ro06617, RHA1_ro02052, RHA1_ro02050, MetaCyc_GJJ1_2048_MONOMER, RHA1_ro02037, RHA1_ro05728, MetaCyc_GJJ1_2035_MONOMER, MetaCyc_GJJ1_5725_MONOMER, RHA1_ro02053, MetaCyc_GJJ1_2051_MONOMER, RHA1_ro04178, RHA1_ro06493, MetaCyc_GJJ1_4175_MONOMER, MetaCyc_GJJ1_6490_MONOMER, RHA1_ro00174, RHA1_ro00827, RHA1_ro00826, RHA1_ro00172, MetaCyc_GJJ1_826_MONOMER, RHA1_ro02247, RHA1_ro00173, MetaCyc_GJJ1_173_MONOMER, RHA1_ro06616, MetaCyc_GJJ1_6613_MONOMER, RHA1_ro00171, RHA1_ro03584, RHA1_ro03585, MetaCyc_GJJ1_3582_MONOMER, MetaCyc_GJJ1_171_MONOMER, MetaCyc_GJJ1_3581_MONOMER, RHA1_ro06615, RHA1_ro06605, MetaCyc_GJJ1_4214_MONOMER, MetaCyc_GJJ1_6602_MONOMER, MetaCyc_GJJ1_6612_MONOMER, RHA1_ro01144, MetaCyc_GJJ1_1143_MONOMER, RHA1_ro01146, MetaCyc_GJJ1_1145_MONOMER, RHA1_ro01145, MetaCyc_GJJ1_1144_MONOMER, RHA1_ro07190, RHA1_ro01188, RHA1_ro00828, MetaCyc_GJJ1_827_MONOMER, RHA1_ro00883, MetaCyc_GJJ1_1468_MONOMER, MetaCyc_GJJ1_4894_MONOMER

Subsystem: Porphyrin and chlorophyll metabolism